# Metabolic pathways - Meiothermus ruber DSM 1279 (part 7 of 7)
KEGG pathway mre01100
Organism: Meiothermus ruber DSM 1279 (Prokaryotes > Bacteria > Deinococcota > Meiothermus)
The steps and any description are KEGG's general ones. This genome's genes are matched to them by orthology.

Further reactions:
* 4-Aminobutyraldehyde <=> 4-Aminobutanoate. 4-Aminobutyraldehyde + NADP+ + H2O <=> 4-Aminobutanoate + NADPH + H+ (R01986, EC 1.2.1.3). Catalysed by aldehyde dehydrogenase (NAD+): K649_11370.
* 4-Aminobutyraldehyde <=> 4-Aminobutanoate. 4-Aminobutyraldehyde + NAD+ + H2O <=> 4-Aminobutanoate + NADH + H+ (R02549, EC 1.2.1.19, 1.2.1.3). Catalysed by aldehyde dehydrogenase (NAD+): K649_11370; aminobutyraldehyde dehydrogenase: K649_00370.
* Putrescine <=> 4-Aminobutyraldehyde. Putrescine + 2-Oxoglutarate <=> 4-Aminobutyraldehyde + L-Glutamate (R01155, EC 2.6.1.82). Catalysed by putrescine aminotransferase: K649_14660.
* 5-Hydroxy-N-formylkynurenine <=> 5-Hydroxykynurenine. 5-Hydroxy-N-formylkynurenine + H2O <=> 5-Hydroxykynurenine + Formate (R04911, EC 3.5.1.9). Catalysed by arylformamidase: K649_11910; arylformamidase: K649_04565.
* L-Glutamate 5-semialdehyde <=> L-Glutamate. L-Glutamate 5-semialdehyde + NAD+ + H2O <=> L-Glutamate + NADH + H+ (R00245, EC 1.2.1.88). Catalysed by 1-pyrroline-5-carboxylate dehydrogenase: K649_09340.
* 3'-Phosphoadenylyl sulfate <=> Adenylyl sulfate. 3'-Phosphoadenylyl sulfate + H2O <=> Adenylyl sulfate + Orthophosphate (R00508, EC 3.1.3.7). Catalysed by bifunctional oligoribonuclease and PAP phosphatase NrnA: K649_02025.
* Parapyruvate <=> Pyruvate. Parapyruvate <=> 2 Pyruvate (R00008, EC 4.1.3.17). Catalysed by 4-hydroxy-4-methyl-2-oxoglutarate aldolase: K649_09160.
* UDP-L-arabinose <=> UDP-L-arabinofuranose (R09009, EC 5.4.99.9). Catalysed by UDP-galactopyranose mutase: K649_12425.
* Raffinose <=> Sucrose. Raffinose + H2O <=> D-Galactose + Sucrose (R01103, EC 3.2.1.22). Catalysed by alpha-galactosidase: K649_08465.
* Melibiose <=> D-Glucose. Melibiose + H2O <=> D-Galactose + D-Glucose (R01101, EC 3.2.1.22). Catalysed by alpha-galactosidase: K649_08465.
* D-Gal alpha 1->6D-Gal alpha 1->6D-Glucose <=> D-Galactose. D-Gal alpha 1->6D-Gal alpha 1->6D-Glucose + H2O <=> D-Galactose + Melibiose (R05549, EC 3.2.1.22). Catalysed by alpha-galactosidase: K649_08465.
* Raffinose <=> Stachyose. Stachyose + H2O <=> Raffinose + D-Galactose (R03634, EC 3.2.1.22). Catalysed by alpha-galactosidase: K649_08465.
* sn-Glycerol 3-phosphate <=> Glycerone phosphate. sn-Glycerol 3-phosphate + NAD+ <=> Glycerone phosphate + NADH + H+ (R00842, EC 1.1.1.94). Catalysed by glycerol-3-phosphate dehydrogenase (NAD(P)+): K649_09670.
* sn-Glycerol 3-phosphate <=> Glycerone phosphate. sn-Glycerol 3-phosphate + NADP+ <=> Glycerone phosphate + NADPH + H+ (R00844, EC 1.1.1.94). Catalysed by glycerol-3-phosphate dehydrogenase (NAD(P)+): K649_09670.
* sn-Glycerol 3-phosphate <=> Glycerol. ATP + Glycerol <=> ADP + sn-Glycerol 3-phosphate (R00847, EC 2.7.1.30). Catalysed by glycerol kinase: glpK (K649_01810).
* sn-Glycerol 3-phosphate <=> Glycerone phosphate. sn-Glycerol 3-phosphate + FAD <=> Glycerone phosphate + FADH2 (R00848, EC 1.1.5.3). Catalysed by glycerol-3-phosphate dehydrogenase: K649_08075.
* sn-Glycerol 3-phosphate <=> 1-Acyl-sn-glycerol 3-phosphate. Acyl phosphate + sn-Glycerol 3-phosphate <=> 1-Acyl-sn-glycerol 3-phosphate + Orthophosphate (R12241, EC 2.3.1.275). Catalysed by acyl phosphate:glycerol-3-phosphate acyltransferase: K649_03520, K649_09060, K649_10180.
* 1,2-Diacyl-sn-glycerol <=> Phosphatidate. ATP + 1,2-Diacyl-sn-glycerol <=> ADP + Phosphatidate (R02240, EC 2.7.1.107). Catalysed by diacylglycerol kinase (ATP): K649_13485.
* 1,2-Diacyl-sn-glycerol <=> 1,2-Diacyl-3-alpha-D-glucosyl-sn-glycerol. UDP-glucose + 1,2-Diacyl-sn-glycerol <=> UDP + 1,2-Diacyl-3-alpha-D-glucosyl-sn-glycerol (R10850, EC 2.4.1.337). Catalysed by 1,2-diacylglycerol 3-alpha-glucosyltransferase: K649_05765.
* N-Acetyl-D-glucosamine 6-phosphate <=> D-Glucosamine 6-phosphate. N-Acetyl-D-glucosamine 6-phosphate + H2O <=> D-Glucosamine 6-phosphate + Acetate (R02059, EC 3.5.1.25). Catalysed by N-acetylglucosamine-6-phosphate deacetylase: K649_01730.
* N-Acetyl-D-glucosamine 6-phosphate <=> N-Acetylmuramic acid 6-phosphate. (R)-Lactate + N-Acetyl-D-glucosamine 6-phosphate <=> N-Acetylmuramic acid 6-phosphate + H2O (R08555, EC 4.2.1.126). Catalysed by N-acetylmuramic acid 6-phosphate etherase: murQ (K649_10205).
* 1-Aminocyclopropane-1-carboxylate <=> 2-Oxobutanoate. 1-Aminocyclopropane-1-carboxylate + H2O <=> 2-Oxobutanoate + Ammonia (R00997, EC 3.5.99.7). Catalysed by 1-aminocyclopropane-1-carboxylate deaminase: K649_04345.
* Lactosylceramide <=> Globotriaosylceramide. H2O + Globotriaosylceramide <=> D-Galactose + Lactosylceramide (R05961, EC 3.2.1.22). Catalysed by alpha-galactosidase: K649_08465.
* 4-(4-Deoxy-alpha-D-gluc-4-enuronosyl)-D-galacturonate <=> 5-Dehydro-4-deoxy-D-glucuronate. 4-(4-Deoxy-alpha-D-gluc-4-enuronosyl)-D-galacturonate <=> 2 5-Dehydro-4-deoxy-D-glucuronate (R04382, EC 4.2.2.6). Catalysed by oligogalacturonide lyase: K649_00980.
* Digalacturonate <=> 4-Deoxy-L-threo-hex-4-enopyranuronate. Digalacturonate <=> 4-Deoxy-L-threo-hex-4-enopyranuronate + D-Galacturonate (R13198, EC 4.2.2.6). Catalysed by oligogalacturonide lyase: K649_00980.
* 4-Deoxy-L-threo-hex-4-enopyranuronate <=> 5-Dehydro-4-deoxy-D-glucuronate (R13196, EC 4.2.99.25). Catalysed by unsaturated pyranuronate lyase: K649_00985.
* D-Glucose 6-phosphate <=> D-Glucose. ATP + D-Glucose <=> ADP + D-Glucose 6-phosphate (R00299, EC 2.7.1.2). Catalysed by glucokinase: K649_02090.
* D-Glucose 6-phosphate <=> D-Fructose 6-phosphate (R00771, EC 5.3.1.9). Catalysed by glucose-6-phosphate isomerase: K649_08520.
* Glutathione <=> Cys-Gly. Glutathione + H2O <=> Cys-Gly + L-Glutamate (R00494, EC 3.4.19.13). Catalysed by gamma-glutamyltranspeptidase / glutathione hydrolase: K649_15360.
* Cys-Gly <=> Glycine + L-Cysteine. Cys-Gly + H2O <=> L-Cysteine + Glycine (R00899, EC 3.4.11.1). Catalysed by leucyl aminopeptidase: K649_05585.
* Glutathione <=> (5-L-Glutamyl)-L-amino acid. Glutathione + L-Amino acid <=> Cys-Gly + (5-L-Glutamyl)-L-amino acid (R01262, EC 2.3.2.2). Catalysed by gamma-glutamyltranspeptidase / glutathione hydrolase: K649_15360.
* Glutathione <=> R-S-Glutathione. RX + Glutathione <=> Halide + R-S-Glutathione (R03522, EC 2.5.1.18). Catalysed by glutathione S-transferase: K649_12705.
* R-S-Glutathione <=> R-S-Cysteinylglycine. R-S-Glutathione + H2O <=> R-S-Cysteinylglycine + L-Glutamate (R03916, EC 2.3.2.2). Catalysed by gamma-glutamyltranspeptidase / glutathione hydrolase: K649_15360.
* R-S-Cysteinylglycine <=> S-Substituted L-cysteine. R-S-Cysteinylglycine + H2O <=> S-Substituted L-cysteine + Glycine (R04951, EC 3.4.11.1). Catalysed by leucyl aminopeptidase: K649_05585.
* L-Fuculose 1-phosphate <=> Glycerone phosphate. L-Fuculose 1-phosphate <=> Glycerone phosphate + (S)-Lactaldehyde (R02262, EC 4.1.2.17). Catalysed by L-fuculose-phosphate aldolase: K649_14915.
* (R)-2,3-Dihydroxypropane-1-sulfonate <=> (2R)-3-Sulfolactate. (R)-2,3-Dihydroxypropane-1-sulfonate + 2 NAD+ + H2O <=> (2R)-3-Sulfolactate + 2 NADH + 2 H+ (R09545, EC 1.1.1.308). Catalysed by sulfopropanediol 3-dehydrogenase: K649_09815.
* Nitroalkane <=> Nitrite. Ethylnitronate + Oxygen + Reduced FMN <=> Acetaldehyde + Nitrite + FMN + H2O (R00025, EC 1.13.12.16). Catalysed by nitronate monooxygenase: K649_07810.
* Peptide <=> L-Proline. Peptide + H2O <=> L-Proline + Peptide (R00135, EC 3.4.11.5). Catalysed by proline iminopeptidase: K649_14905.
* 4-Carboxy-4-hydroxy-2-oxoadipate <=> Oxaloacetate. 4-Carboxy-4-hydroxy-2-oxoadipate <=> Oxaloacetate + Pyruvate (R00350, EC 4.1.3.17). Catalysed by 4-hydroxy-4-methyl-2-oxoglutarate aldolase: K649_09160.
* 4-Hydroxy-2-oxoglutarate <=> Glyoxylate. 4-Hydroxy-2-oxoglutarate <=> Pyruvate + Glyoxylate (R00470, EC 4.1.3.16, 4.1.3.42). Catalysed by 2-dehydro-3-deoxyphosphogluconate aldolase / (4S)-4-hydroxy-2-oxoglutarate aldolase: K649_00995; 4-hydroxy-2-oxoglutarate aldolase: K649_10895.
* L-Asparagine <=> L-Aspartate. ATP + L-Aspartate + L-Glutamine + H2O <=> AMP + Diphosphate + L-Asparagine + L-Glutamate (R00578, EC 6.3.5.4). Catalysed by asparagine synthase (glutamine-hydrolysing): K649_01385, K649_01395.
* ITP <=> IDP. ITP + H2O <=> IDP + Orthophosphate (R00719, EC 3.6.1.73). Catalysed by inosine/xanthosine triphosphatase: K649_08925.
* ITP <=> IMP. ITP + H2O <=> IMP + Diphosphate (R00720, EC 3.6.1.66). Catalysed by XTP/dITP diphosphohydrolase: K649_05170.
* ITP <=> IDP. ATP + IDP <=> ADP + ITP (R00722, EC 2.7.4.6). Catalysed by nucleoside-diphosphate kinase: ndk.
* D-Ribose <=> D-Ribose 5-phosphate. ATP + D-Ribose <=> ADP + D-Ribose 5-phosphate (R01051, EC 2.7.1.15). Catalysed by ribokinase: K649_00610, K649_03315, K649_05500.
* ADP-ribose <=> D-Ribose 5-phosphate. ADP-ribose + H2O <=> AMP + D-Ribose 5-phosphate (R01054, EC 3.6.1.13, 3.6.1.-). Catalysed by ADP-ribose diphosphatase: K649_04615.
* O-Acetyl-L-homoserine <=> L-Homocysteine. O-Acetyl-L-homoserine + Hydrogen sulfide <=> L-Homocysteine + Acetate (R01287, EC 2.5.1.49). Catalysed by O-acetylhomoserine (thiol)-lyase: K649_02030, K649_14020.
* Acyl-[acyl-carrier protein] <=> trans-2,3-Dehydroacyl-[acyl-carrier protein]. Acyl-[acyl-carrier protein] + NADP+ <=> trans-2,3-Dehydroacyl-[acyl-carrier protein] + NADPH + H+ (R01404, EC 1.3.1.10). Catalysed by enoyl-[acyl-carrier protein] reductase I: K649_00945.
* 1,4-beta-D-Xylan <=> D-Xylose. D-Xylose + 1,4-beta-D-Xylan <=> 1,4-beta-D-Xylan + H2O (R01433, EC 3.2.1.37). Catalysed by xylan 1,4-beta-xylosidase: K649_01060.
* D-Xylose <=> D-Xylulose (R01432, EC 5.3.1.5). Catalysed by xylose isomerase: K649_03170.
* Cob(I)alamin <=> Cobamide coenzyme. ATP + Cob(I)alamin <=> Triphosphate + Cobamide coenzyme (R01492, EC 2.5.1.17). Catalysed by cob(I)alamin adenosyltransferase: K649_10070.
* Deoxycytidine <=> dCMP. dCMP + H2O <=> Deoxycytidine + Orthophosphate (R01664, EC 3.1.3.5). Catalysed by 5'/3'-nucleotidase: surE, K649_05665; 5'-nucleotidase / UDP-sugar diphosphatase: K649_09310.
* Deoxycytidine <=> dCMP. ATP + Deoxycytidine <=> ADP + dCMP (R01666, EC 2.7.1.74). Catalysed by deoxyadenosine/deoxycytidine kinase: K649_09620.
* Pyridoxal <=> Pyridoxamine. Pyridoxamine + H2O + Oxygen <=> Pyridoxal + Ammonia + Hydrogen peroxide (R01710, EC 1.4.3.5). Catalysed by pyridoxamine 5'-phosphate oxidase: K649_08085.
* Pyridoxal <=> Pyridoxine. Pyridoxine + Oxygen <=> Pyridoxal + Hydrogen peroxide (R01711, EC 1.4.3.5). Catalysed by pyridoxamine 5'-phosphate oxidase: K649_08085.
* (R)-S-Lactoylglutathione <=> (R)-Lactate. (R)-S-Lactoylglutathione + H2O <=> Glutathione + (R)-Lactate (R01736, EC 3.1.2.6). Catalysed by hydroxyacylglutathione hydrolase: K649_07490, K649_08280.
* O-Acetyl-L-homoserine <=> L-Homoserine. Acetyl-CoA + L-Homoserine <=> CoA + O-Acetyl-L-homoserine (R01776, EC 2.3.1.31). Catalysed by homoserine O-acetyltransferase/O-succinyltransferase: K649_14015.
* O-Acetyl-L-homoserine <=> L-Homocysteine. O-Acetyl-L-homoserine + Thiosulfate + Thioredoxin + H+ <=> L-Homocysteine + Sulfite + Thioredoxin disulfide + Acetate (R02026). Catalysed by cystathionine gamma-synthase: K649_06865; O-acetylhomoserine (thiol)-lyase: K649_02030, K649_14020.
* Imidazole-4-acetaldehyde <=> Imidazole-4-acetate. Imidazole-4-acetaldehyde + NAD+ + H2O <=> Imidazole-4-acetate + NADH + H+ (R04065, EC 1.2.1.3). Catalysed by aldehyde dehydrogenase (NAD+): K649_11370.
* Nicotinamide-beta-riboside <=> Nicotinamide. Nicotinamide-beta-riboside + Orthophosphate <=> Nicotinamide + alpha-D-Ribose 1-phosphate (R02294, EC 2.4.2.1). Catalysed by purine-nucleoside phosphorylase: K649_14045; purine-nucleoside phosphorylase: deoD.
* Nicotinamide-beta-riboside <=> Nicotinamide D-ribonucleotide. Nicotinamide D-ribonucleotide + H2O <=> Nicotinamide-beta-riboside + Orthophosphate (R02323, EC 3.1.3.5). Catalysed by 5'/3'-nucleotidase: surE, K649_05665; 5'-nucleotidase / UDP-sugar diphosphatase: K649_09310.
* Nicotinamide D-ribonucleotide <=> NAD+. ATP + Nicotinamide D-ribonucleotide <=> Diphosphate + NAD+ (R00137, EC 2.7.7.1). Catalysed by bifunctional NMN adenylyltransferase/nudix hydrolase: K649_08305.
* Nicotinamide D-ribonucleotide <=> Nicotinamide. Nicotinamide D-ribonucleotide + Diphosphate <=> Nicotinamide + 5-Phospho-alpha-D-ribose 1-diphosphate (R01271, EC 2.4.2.12). Catalysed by nicotinamide phosphoribosyltransferase: K649_08300.
* Deoxycytidine <=> Deoxyuridine. Deoxycytidine + H2O <=> Deoxyuridine + Ammonia (R02485, EC 3.5.4.5). Catalysed by cytidine deaminase: K649_13385.
* Deoxyuridine <=> dUMP. ATP + Deoxyuridine <=> ADP + dUMP (R02099, EC 2.7.1.21). Catalysed by thymidine kinase: K649_06425.
* Deoxyuridine <=> dUMP. dUMP + H2O <=> Deoxyuridine + Orthophosphate (R02102, EC 3.1.3.5). Catalysed by 5'/3'-nucleotidase: surE, K649_05665; 5'-nucleotidase / UDP-sugar diphosphatase: K649_09310.
* Deoxyuridine <=> Uracil. Deoxyuridine + Orthophosphate <=> Uracil + 2-Deoxy-D-ribose 1-phosphate (R02484, EC 2.4.2.3, 2.4.2.1). Catalysed by uridine phosphorylase: K649_11555; purine-nucleoside phosphorylase: K649_14045; purine-nucleoside phosphorylase: deoD.
* beta-D-Fructose 6-phosphate <=> alpha-D-Glucose 6-phosphate. alpha-D-Glucose 6-phosphate <=> beta-D-Fructose 6-phosphate (R02740, EC 5.3.1.9). Catalysed by glucose-6-phosphate isomerase: K649_08520.
* 2-Deoxy-D-ribose 1-phosphate <=> 2-Deoxy-D-ribose 5-phosphate (R02749, EC 5.4.2.7). Catalysed by phosphopentomutase: K649_08295.
* 2-Deoxy-D-ribose 5-phosphate <=> D-Glyceraldehyde 3-phosphate. 2-Deoxy-D-ribose 5-phosphate <=> D-Glyceraldehyde 3-phosphate + Acetaldehyde (R01066, EC 4.1.2.4). Catalysed by deoxyribose-phosphate aldolase: K649_11375.
* 2-Deoxy-D-ribose 5-phosphate <=> Deoxyribose. 2-Deoxy-D-ribose 5-phosphate + ADP <=> Deoxyribose + ATP (R02750, EC 2.7.1.15). Catalysed by ribokinase: K649_00610, K649_03315, K649_05500.
* 3-Oxoacyl-[acyl-carrier protein] <=> (3R)-3-Hydroxyacyl-[acyl-carrier protein]. (3R)-3-Hydroxyacyl-[acyl-carrier protein] + NADP+ <=> 3-Oxoacyl-[acyl-carrier protein] + NADPH + H+ (R02767, EC 1.1.1.100). Catalysed by 3-oxoacyl-[acyl-carrier protein] reductase: K649_02970, K649_03045, K649_09735, K649_10975.
* (3R)-3-Hydroxyacyl-[acyl-carrier protein] <=> trans-2,3-Dehydroacyl-[acyl-carrier protein]. (3R)-3-Hydroxyacyl-[acyl-carrier protein] <=> trans-2,3-Dehydroacyl-[acyl-carrier protein] + H2O (R10208, EC 4.2.1.59). Catalysed by 3-hydroxyacyl-[acyl-carrier-protein] dehydratase: K649_08700.
* UDP-N-acetylmuramoyl-L-alanine <=> UDP-N-acetylmuramoyl-L-alanyl-D-glutamate. ATP + UDP-N-acetylmuramoyl-L-alanine + D-Glutamate <=> ADP + Orthophosphate + UDP-N-acetylmuramoyl-L-alanyl-D-glutamate (R02783, EC 6.3.2.9). Catalysed by UDP-N-acetylmuramoylalanine--D-glutamate ligase: K649_12535.
* UDP-N-acetylmuramoyl-L-alanyl-gamma-D-glutamyl-L-lysine <=> UDPMurNAc(oyl-L-Ala-D-gamma-Glu-L-Lys-D-Ala-D-Ala). ATP + UDP-N-acetylmuramoyl-L-alanyl-gamma-D-glutamyl-L-lysine + D-Alanyl-D-alanine <=> ADP + Orthophosphate + UDPMurNAc(oyl-L-Ala-D-gamma-Glu-L-Lys-D-Ala-D-Ala) (R04573, EC 6.3.2.10). Catalysed by UDP-N-acetylmuramoyl-tripeptide--D-alanyl-D-alanine ligase: K649_12550.
* UDPMurNAc(oyl-L-Ala-D-gamma-Glu-L-Lys-D-Ala-D-Ala) <=> MurAc(oyl-L-Ala-D-gamma-Glu-L-Lys-D-Ala-D-Ala)-diphospho-undecaprenol. UDPMurNAc(oyl-L-Ala-D-gamma-Glu-L-Lys-D-Ala-D-Ala) + di-trans,poly-cis-Undecaprenyl phosphate <=> UMP + MurAc(oyl-L-Ala-D-gamma-Glu-L-Lys-D-Ala-D-Ala)-diphospho-undecaprenol (R05629, EC 2.7.8.13). Catalysed by phospho-N-acetylmuramoyl-pentapeptide-transferase: K649_12540.
* MurAc(oyl-L-Ala-D-gamma-Glu-L-Lys-D-Ala-D-Ala)-diphospho-undecaprenol <=> Undecaprenyl-diphospho-N-acetylmuramoyl-(N-acetylglucosamine)-L-alanyl-gamma-D-glutamyl-L-lysyl-D-alanyl-D-alanine. MurAc(oyl-L-Ala-D-gamma-Glu-L-Lys-D-Ala-D-Ala)-diphospho-undecaprenol + UDP-N-acetyl-alpha-D-glucosamine <=> Undecaprenyl-diphospho-N-acetylmuramoyl-(N-acetylglucosamine)-L-alanyl-gamma-D-glutamyl-L-lysyl-D-alanyl-D-alanine + UDP (R05662, EC 2.4.1.227). Catalysed by UDP-N-acetylglucosamine--N-acetylmuramyl-(pentapeptide) pyrophosphoryl-undecaprenol N-acetylglucosamine transferase: K649_12525.
* XTP <=> Xanthosine 5'-phosphate. XTP + H2O <=> Xanthosine 5'-phosphate + Diphosphate (R02720, EC 3.6.1.66). Catalysed by XTP/dITP diphosphohydrolase: K649_05170.
* Pantetheine <=> Pantetheine 4'-phosphate. ATP + Pantetheine <=> ADP + Pantetheine 4'-phosphate (R02971, EC 2.7.1.33). Catalysed by type III pantothenate kinase: K649_12300; type II pantothenate kinase: K649_05070.
* UDP-N-acetylmuramoyl-L-alanine <=> UDP-N-acetylmuramate. ATP + UDP-N-acetylmuramate + L-Alanine <=> ADP + Orthophosphate + UDP-N-acetylmuramoyl-L-alanine (R03193, EC 6.3.2.8). Catalysed by UDP-N-acetylmuramate--alanine ligase: K649_12520.
* O-Acetyl-L-homoserine <=> L-Cystathionine. O-Acetyl-L-homoserine + L-Cysteine <=> L-Cystathionine + Acetate (R03217, EC 2.5.1.48). Catalysed by cystathionine gamma-synthase: K649_06865.
* 4-Trimethylammoniobutanal <=> 4-Trimethylammoniobutanoate. 4-Trimethylammoniobutanal + NAD+ + H2O <=> 4-Trimethylammoniobutanoate + NADH + H+ (R03283, EC 1.2.1.3). Catalysed by aldehyde dehydrogenase (NAD+): K649_11370.
* 3-Hydroxyphenylacetate <=> 3,4-Dihydroxyphenylacetate. 3-Hydroxyphenylacetate + Oxygen + NADH + H+ <=> 3,4-Dihydroxyphenylacetate + NAD+ + H2O (R03299, EC 1.14.14.9). Catalysed by 4-hydroxyphenylacetate 3-monooxygenase: K649_06315; flavin reductase (NADH): K649_06310.
* 2-Carboxy-2,5-dihydro-5-oxofuran-2-acetate <=> 3-Carboxy-cis,cis-muconate (R03307, EC 5.5.1.2). Catalysed by 3-carboxy-cis,cis-muconate cycloisomerase: K649_09070.
* 3-Carboxy-cis,cis-muconate <=> 3,4-Dihydroxybenzoate. 3,4-Dihydroxybenzoate + Oxygen <=> 3-Carboxy-cis,cis-muconate (R01631, EC 1.13.11.3). Catalysed by protocatechuate 3,4-dioxygenase, alpha subunit: K649_09075; protocatechuate 3,4-dioxygenase, beta subunit: K649_09080.
* 2-Carboxy-2,5-dihydro-5-oxofuran-2-acetate <=> 2-Oxo-2,3-dihydrofuran-5-acetate. 2-Carboxy-2,5-dihydro-5-oxofuran-2-acetate <=> 2-Oxo-2,3-dihydrofuran-5-acetate + CO2 (R03470, EC 4.1.1.44). Catalysed by 4-carboxymuconolactone decarboxylase: K649_09085, K649_11075.
* 2',3'-Cyclic AMP <=> 3'-AMP. 2',3'-Cyclic AMP + H2O <=> 3'-AMP (R03537, EC 3.1.4.16). Catalysed by 2',3'-cyclic-nucleotide 2'-phosphodiesterase / phosphoenolpyruvate phosphatase: K649_15335.
* 3'-AMP <=> Adenosine. 3'-AMP + H2O <=> Adenosine + Orthophosphate (R01562, EC 3.1.3.6). Catalysed by 5'/3'-nucleotidase: surE, K649_05665.
* 2',3'-Cyclic UMP <=> 3'-UMP. 2',3'-Cyclic UMP + H2O <=> 3'-UMP (R03538, EC 3.1.4.16). Catalysed by 2',3'-cyclic-nucleotide 2'-phosphodiesterase / phosphoenolpyruvate phosphatase: K649_15335.
* 3'-UMP <=> Uridine. 3'-UMP + H2O <=> Uridine + Orthophosphate (R01877, EC 3.1.3.6). Catalysed by 5'/3'-nucleotidase: surE, K649_05665.
* Carbamate <=> Carbamoyl phosphate. ATP + Carbamate <=> ADP + Carbamoyl phosphate (R01395, EC 6.3.5.5). Catalysed by carbamoyl-phosphate synthase large subunit: carB; carbamoyl-phosphate synthase small subunit: K649_09030.
* D-Allose <=> D-Allose 6-phosphate. ATP + D-Allose <=> ADP + D-Allose 6-phosphate (R03576, EC 2.7.1.55). Catalysed by allose kinase: K649_06010.
* L-Selenocysteine <=> L-Alanine + Hydrogen selenide. L-Selenocysteine + Reduced acceptor <=> Hydrogen selenide + L-Alanine + Acceptor (R03599, EC 4.4.1.16). Catalysed by cysteine desulfurase / selenocysteine lyase: K649_10960.
* Glutaminyl-tRNA <=> L-Glutamine. ATP + L-Glutamine + tRNA(Gln) <=> AMP + Diphosphate + Glutaminyl-tRNA (R03652, EC 6.1.1.18). Catalysed by glutaminyl-tRNA synthetase: K649_13780.
* Phylloquinone <=> Phylloquinol. Phylloquinone + NADH + H+ <=> Phylloquinol + NAD+ (R03816, EC 1.6.5.2). Catalysed by NAD(P)H dehydrogenase (quinone): K649_05270.
* Glutaminyl-tRNA <=> L-Glutamyl-tRNA(Gln). Glutaminyl-tRNA + L-Glutamate + Orthophosphate + ADP <=> L-Glutamyl-tRNA(Gln) + L-Glutamine + ATP + H2O (R03905, EC 6.3.5.7). Catalysed by aspartyl-tRNA(Asn)/glutamyl-tRNA(Gln) amidotransferase subunit A: gatA (K649_15060); aspartyl-tRNA(Asn)/glutamyl-tRNA(Gln) amidotransferase subunit B: gatB (K649_06845); aspartyl-tRNA(Asn)/glutamyl-tRNA(Gln) amidotransferase subunit C: K649_14025.
* 2',3'-Cyclic CMP <=> 3'-CMP. 2',3'-Cyclic CMP + H2O <=> 3'-CMP (R03929, EC 3.1.4.16). Catalysed by 2',3'-cyclic-nucleotide 2'-phosphodiesterase / phosphoenolpyruvate phosphatase: K649_15335.
* 3'-CMP <=> Cytidine. 3'-CMP + H2O <=> Cytidine + Orthophosphate (R02370, EC 3.1.3.6). Catalysed by 5'/3'-nucleotidase: surE, K649_05665.
* 3-Hydroxyisovaleryl-CoA <=> 3-Methylcrotonyl-CoA. 3-Hydroxyisovaleryl-CoA <=> 3-Methylcrotonyl-CoA + H2O (R04137, EC 4.2.1.17). Catalysed by enoyl-CoA hydratase: K649_13580.
* alpha-D-Galactosyl-(1->4)-beta-D-galactosyl-(1->4)-beta-D-glucosyl-(1<->1)-ceramide <=> Lactosylceramide. alpha-D-Galactosyl-(1->4)-beta-D-galactosyl-(1->4)-beta-D-glucosyl-(1<->1)-ceramide + H2O <=> D-Galactose + Lactosylceramide (R03618, EC 3.2.1.22). Catalysed by alpha-galactosidase: K649_08465.
* (2S,3S)-3-Hydroxy-2-methylbutanoyl-CoA <=> 2-Methylbut-2-enoyl-CoA. (2S,3S)-3-Hydroxy-2-methylbutanoyl-CoA <=> 2-Methylbut-2-enoyl-CoA + H2O (R04204, EC 4.2.1.17). Catalysed by enoyl-CoA hydratase: K649_13580.
* 2-Methylbut-2-enoyl-CoA <=> (S)-2-Methylbutanoyl-CoA. (S)-2-Methylbutanoyl-CoA + Acceptor <=> 2-Methylbut-2-enoyl-CoA + Reduced acceptor (R03172, EC 1.3.8.7). Catalysed by acyl-CoA dehydrogenase: K649_03450, K649_05125, K649_11960.
* 4-Carboxy-4-hydroxy-2-oxoadipate <=> (1E)-4-Oxobut-1-ene-1,2,4-tricarboxylate. 4-Carboxy-4-hydroxy-2-oxoadipate <=> (1E)-4-Oxobut-1-ene-1,2,4-tricarboxylate + H2O (R04478, EC 4.2.1.83). Catalysed by 4-oxalomesaconate hydratase: K649_09155.
* Phenylpropanoate <=> cis-3-(Carboxy-ethyl)-3,5-cyclo-hexadiene-1,2-diol. Phenylpropanoate + Oxygen + NADH + H+ <=> cis-3-(Carboxy-ethyl)-3,5-cyclo-hexadiene-1,2-diol + NAD+ (R06782, EC 1.14.12.19). Catalysed by 3-phenylpropionate/trans-cinnamate dioxygenase ferredoxin component: K649_03535.
* 5-Hydroxyindoleacetaldehyde <=> 5-Hydroxyindoleacetate. 5-Hydroxyindoleacetaldehyde + NAD+ + H2O <=> 5-Hydroxyindoleacetate + H+ + NADH (R04903, EC 1.2.1.3). Catalysed by aldehyde dehydrogenase (NAD+): K649_11370.
* 5-Hydroxykynurenamine <=> 5-Hydroxykynurenine. 5-Hydroxykynurenamine + CO2 <=> 5-Hydroxykynurenine (R04909, EC 4.1.1.28). Catalysed by aromatic-L-amino-acid/L-tryptophan decarboxylase: K649_13865.
* L-Selenocysteine <=> L-Selenocystathionine. O-Phosphorylhomoserine + L-Selenocysteine <=> L-Selenocystathionine + Orthophosphate (R04944, EC 2.5.1.48). Catalysed by cystathionine gamma-synthase: K649_06865.
* L-Selenocystathionine <=> Selenohomocysteine. L-Selenocystathionine + H2O <=> Selenohomocysteine + Ammonia + Pyruvate (R04941, EC 4.4.1.13). Catalysed by cysteine-S-conjugate beta-lyase: K649_01685.
* Selenohomocysteine <=> L-Selenomethionine. Selenohomocysteine + 5-Methyltetrahydropteroyltri-L-glutamate <=> L-Selenomethionine + Tetrahydropteroyltri-L-glutamate (R09365, EC 2.1.1.13, 2.1.1.14). Catalysed by 5-methyltetrahydrofolate--homocysteine methyltransferase: K649_05340; 5-methyltetrahydropteroyltriglutamate--homocysteine methyltransferase: K649_04475.
* L-Selenomethionine <=> Selenomethionyl-tRNA(Met). ATP + L-Selenomethionine + tRNA(Met) <=> AMP + Diphosphate + Selenomethionyl-tRNA(Met) (R04773, EC 6.1.1.10). Catalysed by methionyl-tRNA synthetase: K649_06410.
* L-Selenocysteine <=> L-Selenocystathionine. O-Succinyl-L-homoserine + L-Selenocysteine <=> L-Selenocystathionine + Succinate (R04946, EC 2.5.1.48). Catalysed by cystathionine gamma-synthase: K649_06865.
* 2',3'-Cyclic GMP <=> Guanosine 3'-phosphate. 2',3'-Cyclic GMP + H2O <=> Guanosine 3'-phosphate (R05135, EC 3.1.4.16). Catalysed by 2',3'-cyclic-nucleotide 2'-phosphodiesterase / phosphoenolpyruvate phosphatase: K649_15335.
* Guanosine 3'-phosphate <=> Guanosine. Guanosine 3'-phosphate + H2O <=> Guanosine + Orthophosphate (R02148, EC 3.1.3.6). Catalysed by 5'/3'-nucleotidase: surE, K649_05665.
* trans-3-Chloroacrylic acid <=> trans-3-Chloroallyl aldehyde. trans-3-Chloroallyl aldehyde + H2O <=> trans-3-Chloroacrylic acid + 2 H+ (R05237, EC 1.2.1.3). Catalysed by aldehyde dehydrogenase (NAD+): K649_11370.
* cis-3-Chloroacrylic acid <=> cis-3-Chloroallyl aldehyde. cis-3-Chloroallyl aldehyde + H2O <=> cis-3-Chloroacrylic acid + 2 H+ (R05238, EC 1.2.1.3). Catalysed by aldehyde dehydrogenase (NAD+): K649_11370.
* Chloroacetic acid <=> Chloroacetaldehyde. Chloroacetaldehyde + NAD+ + H2O <=> Chloroacetic acid + NADH + H+ (R05286, EC 1.2.1.3). Catalysed by aldehyde dehydrogenase (NAD+): K649_11370.
* 4-Chlorocatechol <=> 5-Chloro-2-hydroxymuconic semialdehyde. 4-Chlorocatechol + Oxygen <=> 5-Chloro-2-hydroxymuconic semialdehyde (R05406, EC 1.13.11.2). Catalysed by catechol 2,3-dioxygenase: K649_09805; catechol 2,3-dioxygenase: K649_05060.
* L-Allothreonine <=> Glycine. L-Allothreonine <=> Glycine + Acetaldehyde (R06171, EC 4.1.2.48). Catalysed by threonine aldolase: K649_07275.
* FADH2 <=> FAD. FADH2 + NAD+ <=> FAD + NADH + H+ (R09748, EC 1.5.1.36). Catalysed by flavin reductase (NADH): K649_06310.
* Reduced riboflavin <=> Riboflavin. Reduced riboflavin + NAD+ <=> Riboflavin + NADH + H+ (R09750, EC 1.5.1.36). Catalysed by flavin reductase (NADH): K649_06310.
* 1D-chiro-Inositol <=> 1-Keto-D-chiro-inositol. 1D-chiro-Inositol + NAD+ <=> 1-Keto-D-chiro-inositol + NADH + H+ (R09951, EC 1.1.1.369). Catalysed by myo-inositol 2-dehydrogenase / D-chiro-inositol 1-dehydrogenase: K649_14065.
* Linamarin <=> Acetone cyanohydrin. Linamarin + H2O <=> Acetone cyanohydrin + beta-D-Glucose (R10040, EC 3.2.1.21). Catalysed by beta-glucosidase: K649_01055, K649_05055.
* (S)-2-Aminobutanoate <=> 2-Oxobutanoate. (S)-2-Aminobutanoate + 2-Oxoglutarate <=> 2-Oxobutanoate + L-Glutamate (R10991, EC 2.6.1.42). Catalysed by branched-chain amino acid aminotransferase: K649_07540.
* Acyl-[acyl-carrier protein] <=> Acyl phosphate. Acyl-[acyl-carrier protein] + Orthophosphate <=> Acyl phosphate + Acyl-carrier protein (R12240, EC 2.3.1.274). Catalysed by phosphate acyltransferase: K649_12265.
* Daidzin <=> Daidzein. Daidzin + H2O <=> Daidzein + beta-D-Glucose (R13051, EC 3.2.1.21). Catalysed by beta-glucosidase: K649_01055, K649_05055.
* Acyl-[acyl-carrier protein] + Malonyl-[acyl-carrier protein] <=> 3-Oxoacyl-[acyl-carrier protein] + CO2 + Acyl-carrier protein (R02768, EC 2.3.1.179). Catalysed by 3-oxoacyl-[acyl-carrier-protein] synthase II: K649_03025.

Other genes on the map:
* K649_04415: hypothetical protein [K02109]
* K649_04445: V-type ATP synthase subunit A [K02117; EC 7.1.2.2, 7.2.2.1]
* K649_04450: V-type ATP synthase subunit B [K02118]
* K649_04435: H+transporting two-sector ATPase C (AC39) subunit [K02119]
* K649_04455: V-type ATPase subunit D [K02120]
* K649_04430: V-type proton ATPase subunit E [K02121]
* K649_04420: V-type ATPase 116 kDa subunit [K02123]
* K649_04425: H+transporting two-sector ATPase subunit C [K02124]
* K649_13425: cytochrome c oxidase subunit I [K02274; EC 7.1.1.9]
* K649_00845: cytochrome c class I [K02275; EC 7.1.1.9]
* K649_03195: cytochrome c oxidase subunit II [K02275; EC 7.1.1.9]
* K649_04115: O-antigen polymerase [K02847; EC 2.4.99.26]
* K649_12555: peptidoglycan glycosyltransferase [K03587; EC 3.4.16.4]
* K649_03600: FAD-dependent pyridine nucleotide-disulfide oxidoreductase [K03885; EC 1.6.5.9]
* K649_05460: peptidoglycan glycosyltransferase [K05515; EC 3.4.16.4]
* K649_03200: cytochrome c oxidase subunit I [K15408; EC 7.1.1.9]
* K649_03145: TQO small subunit DoxD [K16937; EC 1.8.5.2]
* K649_06975: peptidase C45 acyl-coenzyme A:6-aminopenicillanic acid acyl-transferase [K19200]
* K649_13805: ASPIC/UnbV domain-containing protein [K21162]

Modules complete in this genome:
* Valine/isoleucine biosynthesis, pyruvate => valine / 2-oxobutanoate => isoleucine (M00019)
* Cysteine biosynthesis, serine => cysteine (M00021)
* Tryptophan biosynthesis, chorismate => tryptophan (M00023)
* Riboflavin biosynthesis, plants and bacteria, GTP => riboflavin/FMN/FAD (M00125)
* C10-C20 isoprenoid biosynthesis, bacteria (M00364)
* Histidine biosynthesis, PRPP => histidine (M00026)
* Pyrimidine degradation, uracil => beta-alanine, thymine => 3-aminoisobutanoate (M00046)
* De novo purine biosynthesis, PRPP + glutamine => IMP (M00048)
* Adenine ribonucleotide biosynthesis, IMP => ADP,ATP (M00049)
* Guanine ribonucleotide biosynthesis, IMP => GDP,GTP (M00050)
* Pyrimidine ribonucleotide biosynthesis, UMP => UDP/UTP,CDP/CTP (M00052)
* Deoxyribonucleotide biosynthesis, ADP/GDP/CDP/UDP => dATP/dGTP/dCTP/dUTP (M00053)
* beta-Oxidation, acyl-CoA synthesis (M00086)
* Polyamine biosynthesis, arginine => agmatine => putrescine => spermidine (M00133)
* NADH:quinone oxidoreductase, prokaryotes (M00144)
* Citrate cycle, first carbon oxidation, oxaloacetate => 2-oxoglutarate (M00010)
* Glyoxylate cycle (M00012)
* Glycolysis, core module involving three-carbon compounds (M00002)
* Gluconeogenesis, oxaloacetate => fructose-6P (M00003)
* PRPP biosynthesis, ribose-5P => PRPP (M00005)
* Lysine biosynthesis, 2-oxoglutarate => 2-oxoadipate (M00433)
* Glycolysis (Embden-Meyerhof pathway), glucose => pyruvate (M00001)
* Pentose phosphate pathway, non-oxidative phase, fructose-6P => ribose-5P (M00007)
* Proline biosynthesis, glutamate => proline (M00015)
* Methionine biosynthesis, aspartate => homoserine => methionine (M00017)
* Threonine biosynthesis, aspartate => homoserine => threonine (M00018)
* Coenzyme A biosynthesis, pantothenate => CoA (M00120)
* C5 isoprenoid biosynthesis, non-mevalonate pathway (M00096)
* Lycopene biosynthesis, geranylgeranyl-PP => lycopene (M00097)
* Assimilatory sulfate reduction, sulfate => H2S (M00176)
* Cytochrome c oxidase, prokaryotes (M00155)
* Glycine cleavage system (M00621)
* Galactose degradation, Leloir pathway, galactose => alpha-D-glucose-1P (M00632)
* UDP-Gal biosynthesis, Gal => UDP-Gal (M00554)
* Sulfur oxidation, SOX system, thiosulfate => sulfate (M00595)
* Isoleucine biosynthesis, threonine => 2-oxobutanoate => isoleucine (M00570)
* Leucine biosynthesis, 2-oxoisovalerate => 2-oxoisocaproate (M00432)
* Fatty acid biosynthesis, initiation (M00082)
* Fatty acid biosynthesis, elongation (M00083)
* CAM (Crassulacean acid metabolism), dark (M00168)
* Pyruvate oxidation, pyruvate => acetyl-CoA (M00307)
* beta-Oxidation (M00087)
* Arginine biosynthesis, ornithine => arginine (M00844)
* dTDP-L-Rha biosynthesis, Glc-1P => dTDP-L-Rha (M00793)
* Lipoic acid biosynthesis, plants and bacteria, octanoyl-ACP => dihydrolipoyl-E2/H (M00881)
* Molybdenum cofactor biosynthesis, GTP => molybdenum cofactor (M00880)
* Proline degradation, proline => glutamate (M00970)
* Guanine ribonucleotide degradation, GMP => Urate (M00959)
* UDP-GlcNAc biosynthesis, prokaryotes, Fru-6P => UDP-GlcNAc (M00909)
* Adenine ribonucleotide degradation, AMP => Urate (M00958)
* Pyridoxal phosphate biosynthesis, R5P + glyceraldehyde-3P + glutamine => pyridoxal-P (M00916)
* Menaquinone biosynthesis, futalosine pathway (M00930)
* UDP-MurNAc biosynthesis, Fru-6P => UDP-MurNAc (M00995)
* UDP-Galf biosynthesis, UDP-Glc => UDP-Galf (M01004)

Related pathways:
* Glycolysis / Gluconeogenesis; Citrate cycle (TCA cycle); Pentose phosphate pathway; Pentose and glucuronate interconversions; Fructose and mannose metabolism; Galactose metabolism; Fatty acid biosynthesis; Fatty acid degradation; Mycolic acid biosynthesis; Ubiquinone and other terpenoid-quinone biosynthesis; Oxidative phosphorylation; Arginine biosynthesis; Purine metabolism; Pyrimidine metabolism; Alanine, aspartate and glutamate metabolism; Glycine, serine and threonine metabolism; Monobactam biosynthesis; Cysteine and methionine metabolism; Valine, leucine and isoleucine degradation; Valine, leucine and isoleucine biosynthesis; Lysine biosynthesis; Lysine degradation; Penicillin and cephalosporin biosynthesis; Arginine and proline metabolism; Carbapenem biosynthesis; Histidine metabolism; Tyrosine metabolism; Phenylalanine metabolism; Benzoate degradation; Tryptophan metabolism; Phenylalanine, tyrosine and tryptophan biosynthesis; Novobiocin biosynthesis; beta-Alanine metabolism; Taurine and hypotaurine metabolism; Selenocompound metabolism; Cyanoamino acid metabolism; D-Amino acid metabolism; Glutathione metabolism; Starch and sucrose metabolism; Amino sugar and nucleotide sugar metabolism; Streptomycin biosynthesis; Polyketide sugar unit biosynthesis; Acarbose and validamycin biosynthesis; Lipopolysaccharide biosynthesis; Biosynthesis of various nucleotide sugars; O-Antigen repeat unit biosynthesis; Exopolysaccharide biosynthesis; Peptidoglycan biosynthesis; Teichoic acid biosynthesis; Glycerolipid metabolism; Inositol phosphate metabolism; Glycerophospholipid metabolism; Arabinogalactan biosynthesis - Mycobacterium; alpha-Linolenic acid metabolism; Sphingolipid metabolism; Pyruvate metabolism; Xylene degradation; Chloroalkane and chloroalkene degradation; Aminobenzoate degradation; Glyoxylate and dicarboxylate metabolism; Propanoate metabolism; Styrene degradation; Butanoate metabolism; C5-Branched dibasic acid metabolism; One carbon pool by folate; Methane metabolism; Carbon fixation by Calvin cycle; Other carbon fixation pathways; Thiamine metabolism; Riboflavin metabolism; Vitamin B6 metabolism; Nicotinate and nicotinamide metabolism; Pantothenate and CoA biosynthesis; Biotin metabolism; Lipoic acid metabolism; Folate biosynthesis; Porphyrin metabolism; Terpenoid backbone biosynthesis; Carotenoid biosynthesis; Pinene, camphor and geraniol degradation; Nitrogen metabolism; Sulfur metabolism; Degradation of flavonoids; Steroid degradation; Biosynthesis of various plant secondary metabolites
